# De Novo Triacylglycerol Biosynthesis TG(15:0/20:1(11Z)/20:1(11Z)) (SMP0017210, PW018085)

Organism: Homo sapiens
Category: Metabolite Pathway / Metabolic

## Summary
A triglyceride (TG, triacylglycerol, TAG, or triacylglyceride) is an ester derived from glycerol and three fatty acids. Triglycerides are the main constituents of body fat in humans and other animals, as well as vegetable fat. They are also present in the blood to enable the bidirectional transference of adipose fat and blood glucose from the liver, and are a major component of human skin oils. (Wikipedia) De novo biosynthesis of triglycerides is also known as the phosphatidic acid pathway, and it is mainly associated with the liver and adipose tissue. All membrane-localized enzymes are coloured dark green in the image. First, dihydroxyacetone phosphate (or glycerone phosphate) from glycolysis is used by the cytosolic enzyme glycerol-3-phosphate dehydrogenase [NAD(+)] to synthesize sn-glycerol 3-phosphate. Second, the mitochondrial outer membrane enzyme glycerol-3-phosphate acyltransferase esterifies an acyl-group to the sn-1 position of sn-glycerol 3-phosphate to form 1-acyl-sn-glycerol 3-phosphate (lysophosphatidic acid or LPA). The next three steps are localized to the endoplasmic reticulum membrane. The enzyme 1-acyl-sn-glycerol-3-phosphate acyltransferase converts LPA into phosphatidic acid (1,2-diacyl-sn-glycerol 3-phosphate) by esterifying an acyl-group to the sn-2 position of the glycerol backbone. Next, magnesium-dependent phosphatidate phosphatase catalyzes the conversion of phosphatidic acid into diacylglycerol. Last, the enzyme diacylglycerol O-acyltransferase synthesizes triacylglycerol from diacylglycerol and a fatty acyl-CoA.

## Reactions
1. NADH + Dihydroxyacetone phosphate + Hydrogen Ion => NAD + Glycerol 3-phosphate; catalyst: Glycerol-3-phosphate dehydrogenase [NAD(+)], cytoplasmic (GPD1)
2. Pentadecanoyl-CoA + Glycerol 3-phosphate => Coenzyme A + LPA(15:0/0:0); catalyst: Glycerol-3-phosphate acyltransferase 1, mitochondrial (GPAM)
3. Gondoyl-CoA + LPA(15:0/0:0) => Coenzyme A + PA(15:0/20:1(11Z)); catalyst: 1-acyl-sn-glycerol-3-phosphate acyltransferase alpha (AGPAT1)
4. Water + PA(15:0/20:1(11Z)) => DG(15:0/20:1(11Z)/0:0) + Phosphate; catalyst: Phosphatidate phosphatase LPIN1 (LPIN1)
5. DG(15:0/20:1(11Z)/0:0) + Gondoyl-CoA => Coenzyme A + TG(15:0/20:1(11Z)/20:1(11Z)); catalyst: Diacylglycerol O-acyltransferase 1 (DGAT1)

## Linked pathways
Glycolysis via Dihydroxyacetone phosphate

## Proteins
Glycerol-3-phosphate acyltransferase 1, mitochondrial (GPAM, Q9HCL2); Glycerol-3-phosphate dehydrogenase [NAD(+)], cytoplasmic (GPD1, P21695); 1-acyl-sn-glycerol-3-phosphate acyltransferase alpha (AGPAT1, Q99943); Diacylglycerol O-acyltransferase 1 (DGAT1, O75907); Phosphatidate phosphatase LPIN1 (LPIN1, Q14693)

## Metabolites
Coenzyme A; DG(15:0/20:1(11Z)/0:0); Dihydroxyacetone phosphate; Glycerol 3-phosphate; Gondoyl-CoA; Hydrogen Ion; LPA(15:0/0:0); NAD; NADH; PA(15:0/20:1(11Z)); Pentadecanoyl-CoA; Phosphate; TG(15:0/20:1(11Z)/20:1(11Z)); Water

## References
PMID 18238778, PMID 21873652, PMID 16214399, PMID 8944226, PMID 24549054, PMID 7772607, PMID 14702039, PMID 17974005